AGORA2 Escherichia coli DEC3E: Propanoate metabolism
Organism: Escherichia coli DEC3E
18 reactions and 33 genes.

- 2-Hydroxybutyrate + NAD+ <=> 2-Oxobutanoate + H+ + NADH in the cytosol. 2-Hydroxybutyrate:NAD+ Oxidoreductase (EC 1.1.1.27), encoded by BC54_RS04070.
- 2-Oxobutanoate + CoA => Formate + Propanoyl-CoA in the cytosol. 2-Oxobutanoate formate lyase (EC 2.3.1.54), encoded by (BC54_RS00115 or BC54_RS19520 or BC54_RS06405) or BC54_RS06405.
- H2O + Oxaloacetate + Propanoyl-CoA => 2-methylcitrate(3-) + CoA + H+ in the cytosol. 2-Methylcitrate Synthase (EC 2.3.3.5), encoded by (WP_001285914.1 or BC54_RS22800) or BC54_RS19015.
- 2-methylcitrate(3-) => (Z)-but-2-ene-1,2,3-tricarboxylate + H2O in the cytosol. 2-methylcitrate dehydratase (EC 4.2.1.79), encoded by BC54_RS22795 or WP_001275870.1.
- (Z)-but-2-ene-1,2,3-tricarboxylate + H2O => (2S,3R)-3-hydroxybutane-1,2,3-tricarboxylate in the cytosol. 2-methylisocitrate dehydratase (EC 4.2.1.99), no gene assigned.
- (2S,3R)-3-hydroxybutane-1,2,3-tricarboxylate <=> Pyruvate + Succinate in the cytosol. methylisocitrate lyase (EC 4.1.3.30), encoded by BC54_RS22805 or WP_000052201.1.
- Malonyl-CoA + Pyruvate <=> Acetyl-CoA + Oxaloacetate in the cytosol. Malonyl CoA pyruvate carboxytransferase, encoded by BC54_RS00940.
- (S)-methylmalonyl-CoA(5-) + Pyruvate <=> Oxaloacetate + Propanoyl-CoA in the cytosol. S 2 Methyl 3 oxopropanoyl CoA pyruvate carboxyltransferase, encoded by BC54_RS00940.
- choloyl-CoA(4-) + Propanoyl-CoA <=> 3alpha,7alpha,12alpha-trihydroxy-24-oxo-5beta-cholestan-26-oyl-CoA(4-) + CoA in the cytosol. Propanoyl-CoA:acetyl-CoA C-acyltransferase, encoded by WP_001301800.1 or BC54_RS22755.
- phosphate + Propanoyl-CoA => CoA + Propanoyl phosphate in the cytosol. Phosphate acetyltransferase (EC 2.3.1.8), encoded by WP_000086716.1 or WP_000582946.1 or BC54_RS10425.
- ADP + Propanoyl phosphate <=> ATP + Propionate in the cytosol. Propionate kinase (EC 2.7.2.1), encoded by (WP_000095707.1 or BC54_RS10430 or BC54_RS06400) or (WP_001301837.1 or BC54_RS06400) or (WP_001301837.1 or BC54_RS06400).
- ATP + CoA + Propionate => ADP + phosphate + Propanoyl-CoA in the cytosol. Acetate Coenzyme A Ligase (ADP-Forming) (EC 6.2.1.13), encoded by (BC54_RS01795 or WP_000078217.1) and (WP_000010271.1 or BC54_RS22790).
- ATP + CoA + Propionate => AMP + Propanoyl-CoA + Diphosphate in the cytosol. Acetyl Coenzyme A Synthase (Propionate) (EC 6.2.1.17), encoded by WP_000010271.1 or BC54_RS22790.
- 3-hydroxypropionate + NAD+ <=> H+ + 3-oxopropanoate + NADH in the cytosol. 3-Hydroxypropionate Dehydrogenase (EC 1.1.1.59), encoded by BC54_RS16185.
- CoA + 3-oxopropanoate + NADP+ <=> H+ + Malonyl-CoA + NADPH in the cytosol. 3-Oxopropanoate:NADP+ oxidoreductase (decarboxylating, CoA-acetylating), encoded by WP_000799956.1 or BC54_RS05105.
- Acetoacetate + ATP + CoA => Acetoacetyl-CoA + AMP + Diphosphate in the cytosol. Acetoacetyl Coenzyme A:Acetate Coa-Transferase (EC 6.2.1.16), encoded by unknown gene and (BC54_RS13850 or WP_032102015.1).
- ATP + H+ + Isobutyrate, 2-Methylpropanoate <=> 2-Methylpropanoyl phosphate + ADP in the cytosol. ATP:branched-chain-fatty-acid 1-phosphotransferase, encoded by WP_001290322.1.
- Succinyl-CoA <=> (R)-methylmalonyl-CoA(5-) in the cytosol. Methylmalonyl-CoA mutase (EC 5.4.99.2), encoded by BC54_RS07385 or WP_000064252.1.